One subsystem of Lactobacillus pontis DSM 8475 (Tjmoutinho/Lactobacillus), a genome-scale metabolic model of Limosilactobacillus pontis DSM 8475: 3 reactions and 3 genes.
The model file names no subsystems; reactions are grouped by the subsystem or pathway that their identifiers have in BiGG, VMH, KEGG or MetaCyc, so a group may be only a fragment of its pathway.

1. (R,R)-Butane-2,3-diol:NAD+ oxidoreductase, EC 1.1.1.4
   NAD + BDOH ⇌ NADH + H+ + ACTN  (cytosol)
   Genes: 1423794_._3_._peg_._493 or 1423794_._3_._peg_._988

2. (R)-Acetoin racemase, EC 5.1.2.4
   ACTN ⇌ (S)-Acetoin  (cytosol)
   Genes: 1423794_._3_._peg_._1231

3. Acetoin:NAD+ oxidoreductase, EC 1.1.1.-, 1.1.1.304, 1.1.1.5
   NAD + ACTN ⇌ NADH + H+ + DTYL  (cytosol)
   Genes: 1423794_._3_._peg_._493 or 1423794_._3_._peg_._988

Subsystem: Butanoate metabolism